One subsystem of iJO1366b (jarlemag/Metabolic-network-analysis), a genome-scale metabolic model of Escherichia coli str. K-12 substr. MG1655: 41 reactions and 15 genes.

1. acetyl-CoA acyltransferase (hexadecanoyl-CoA), (r), EC 2.3.1.16
   3-Oxooctadecanoyl-CoA + CoA <=> Acetyl-CoA + Palmitoyl-CoA (n-C16:0CoA)  (cytoplasm)
   Genes: fadI [b2342] or fadA [b3845]

2. acetyl-CoA C-acetyltransferase, EC 2.3.1.9
   2 Acetyl-CoA <=> Acetoacetyl-CoA + CoA  (cytoplasm)
   Genes: atoB [b2224] or fadI [b2342] or fadA [b3845]

3. 3-hydroxyacyl-CoA dehydrogenase (acetoacetyl-CoA), EC 1.1.1.35
   Acetoacetyl-CoA + H+ + NADH <=> (S)-3-Hydroxybutanoyl-CoA + NAD+  (cytoplasm)
   Genes: fadB [b3846] or fadJ [b2341]

4. 3-hydroxyacyl-CoA dehydratase (3-hydroxybutanoyl-CoA), EC 4.2.1.17
   (S)-3-Hydroxybutanoyl-CoA <=> Crotonoyl-CoA + H2O  (cytoplasm)
   Genes: fadB [b3846] or fadJ [b2341]

5. acyl-CoA dehydrogenase (butanoyl-CoA), EC 1.3.99.2
   Butanoyl-CoA + FAD <=> Crotonoyl-CoA + FADH2  (cytoplasm)
   Genes: fadE [b0221]

6. acetyl-CoA C-acyltransferase (butanoyl-CoA) (r), EC 2.3.1.16
   Acetyl-CoA + Butanoyl-CoA <=> 3-Oxohexanoyl-CoA + CoA  (cytoplasm)
   Genes: fadI [b2342] or fadA [b3845]

7. 3-hydroxyacyl-CoA dehydrogenase (3-oxohexanoyl-CoA), EC 1.1.1.35
   3-Oxohexanoyl-CoA + H+ + NADH <=> (S)-3-Hydroxyhexanoyl-CoA + NAD+  (cytoplasm)
   Genes: fadB [b3846] or fadJ [b2341]

8. 3-hydroxyacyl-CoA dehydratase (3-hydroxyhexanoyl-CoA), EC 4.2.1.17
   (S)-3-Hydroxyhexanoyl-CoA <=> H2O + trans-Hex-2-enoyl-CoA  (cytoplasm)
   Genes: fadB [b3846] or fadJ [b2341]

9. acyl-CoA dehydrogenase (hexanoyl-CoA), EC 1.3.99.3
   FAD + Hexanoyl-CoA (n-C6:0CoA) <=> FADH2 + trans-Hex-2-enoyl-CoA  (cytoplasm)
   Genes: fadE [b0221]

10. acetyl-CoA C-acyltransferase (hexanoyl-CoA) (r), EC 2.3.1.16
   Acetyl-CoA + Hexanoyl-CoA (n-C6:0CoA) <=> 3-Oxooctanoyl-CoA + CoA  (cytoplasm)
   Genes: fadI [b2342] or fadA [b3845]

11. 3-hydroxyacyl-CoA dehydrogenase (3-oxooctanoyl-CoA), EC 1.1.1.35
   3-Oxooctanoyl-CoA + H+ + NADH <=> (S)-3-Hydroxyoctanoyl-CoA + NAD+  (cytoplasm)
   Genes: fadB [b3846] or fadJ [b2341]

12. 3-hydroxyacyl-CoA dehydratase (3-hydroxyoctanoyl-CoA), EC 4.2.1.17
   (S)-3-Hydroxyoctanoyl-CoA <=> H2O + trans-Oct-2-enoyl-CoA  (cytoplasm)
   Genes: fadB [b3846] or fadJ [b2341]

13. acyl-CoA dehydrogenase (octanoyl-CoA), EC 1.3.99.3
   FAD + Octanoyl-CoA (n-C8:0CoA) <=> FADH2 + trans-Oct-2-enoyl-CoA  (cytoplasm)
   Genes: fadE [b0221]

14. acetyl-CoA C-acyltransferase (octanoyl-CoA) (r), EC 2.3.1.16
   Acetyl-CoA + Octanoyl-CoA (n-C8:0CoA) <=> 3-Oxodecanoyl-CoA + CoA  (cytoplasm)
   Genes: fadI [b2342] or fadA [b3845]

15. 3-hydroxyacyl-CoA dehydrogenase (3-oxodecanoyl-CoA), EC 1.1.1.35
   3-Oxodecanoyl-CoA + H+ + NADH <=> (S)-3-Hydroxydecanoyl-CoA + NAD+  (cytoplasm)
   Genes: fadB [b3846] or fadJ [b2341]

16. 3-hydroxyacyl-CoA dehydratase (3-hydroxydecanoyl-CoA), EC 4.2.1.17
   (S)-3-Hydroxydecanoyl-CoA <=> trans-Dec-2-enoyl-CoA + H2O  (cytoplasm)
   Genes: fadB [b3846] or fadJ [b2341]

17. acyl-CoA dehydrogenase (decanoyl-CoA), EC 1.3.99.3
   Decanoyl-CoA (n-C10:0CoA) + FAD <=> trans-Dec-2-enoyl-CoA + FADH2  (cytoplasm)
   Genes: fadE [b0221]

18. acetyl-CoA C-acyltransferase (decanoyl-CoA) (r), EC 2.3.1.16
   Acetyl-CoA + Decanoyl-CoA (n-C10:0CoA) <=> 3-Oxododecanoyl-CoA + CoA  (cytoplasm)
   Genes: fadI [b2342] or fadA [b3845]

19. 3-hydroxyacyl-CoA dehydrogenase (3-oxododecanoyl-CoA), EC 1.1.1.35
   3-Oxododecanoyl-CoA + H+ + NADH <=> (S)-3-Hydroxydodecanoyl-CoA + NAD+  (cytoplasm)
   Genes: fadB [b3846] or fadJ [b2341]

20. 3-hydroxyacyl-CoA dehydratase (3-hydroxydodecanoyl-CoA), EC 4.2.1.17
   (S)-3-Hydroxydodecanoyl-CoA <=> trans-Dodec-2-enoyl-CoA + H2O  (cytoplasm)
   Genes: fadB [b3846] or fadJ [b2341]

21. acyl-CoA dehydrogenase (dodecanoyl-CoA), EC 1.3.99.3
   Dodecanoyl-CoA (n-C12:0CoA) + FAD <=> trans-Dodec-2-enoyl-CoA + FADH2  (cytoplasm)
   Genes: fadE [b0221]

22. acetyl-CoA C-acyltransferase (dodecanoyl-CoA) (r), EC 2.3.1.16
   Acetyl-CoA + Dodecanoyl-CoA (n-C12:0CoA) <=> 3-Oxotetradecanoyl-CoA + CoA  (cytoplasm)
   Genes: fadI [b2342] or fadA [b3845]

23. 3-hydroxyacyl-CoA dehydrogenase (3-oxotetradecanoyl-CoA), EC 1.1.1.35
   3-Oxotetradecanoyl-CoA + H+ + NADH <=> (S)-3-Hydroxytetradecanoyl-CoA + NAD+  (cytoplasm)
   Genes: fadB [b3846] or fadJ [b2341]

24. 3-hydroxyacyl-CoA dehydratase (3-hydroxytetradecanoyl-CoA), EC 4.2.1.17
   (S)-3-Hydroxytetradecanoyl-CoA <=> H2O + trans-Tetradec-2-enoyl-CoA  (cytoplasm)
   Genes: fadB [b3846] or fadJ [b2341]

25. acyl-CoA dehydrogenase (tetradecanoyl-CoA), EC 1.3.99.3
   FAD + Tetradecanoyl-CoA (n-C14:0CoA) <=> FADH2 + trans-Tetradec-2-enoyl-CoA  (cytoplasm)
   Genes: fadE [b0221]

26. 3-cis-2-trans-enoyl-CoA isomerase, EC 5.3.3.8
   Tetradecenoyl-CoA (n-C14:1CoA) <=> trans-Tetradec-2-enoyl-CoA  (cytoplasm)
   Genes: fadB [b3846]

27. acetyl-CoA C-acyltransferase (tetradecanoyl-CoA) (r), EC 2.3.1.16
   Acetyl-CoA + Tetradecanoyl-CoA (n-C14:0CoA) <=> 3-Oxohexadecanoyl-CoA + CoA  (cytoplasm)
   Genes: fadI [b2342] or fadA [b3845]

28. 3-hydroxyacyl-CoA dehydrogenase (3-oxohexadecanoyl-CoA), EC 1.1.1.35
   3-Oxohexadecanoyl-CoA + H+ + NADH <=> (S)-3-Hydroxyhexadecanoyl-CoA + NAD+  (cytoplasm)
   Genes: fadB [b3846] or fadJ [b2341]

29. 3-hydroxyacyl-CoA dehydratase (3-hydroxyhexadecanoyl-CoA), EC 4.2.1.17
   (S)-3-Hydroxyhexadecanoyl-CoA <=> H2O + trans-Hexadec-2-enoyl-CoA  (cytoplasm)
   Genes: fadB [b3846] or fadJ [b2341]

30. acyl-CoA dehydrogenase (hexadecanoyl-CoA), EC 1.3.99.3
   FAD + Palmitoyl-CoA (n-C16:0CoA) <=> FADH2 + trans-Hexadec-2-enoyl-CoA  (cytoplasm)
   Genes: fadE [b0221]

31. 3-cis-2-trans-enoyl-CoA isomerase, EC 5.3.3.8
   Hexadecenoyl-CoA (n-C16:1CoA) <=> trans-Hexadec-2-enoyl-CoA  (cytoplasm)
   Genes: fadB [b3846]

32. acetyl-CoA carboxylase, EC 6.4.1.2
   Acetyl-CoA + ATP + Bicarbonate => ADP + H+ + Malonyl-CoA + Phosphate  (cytoplasm)
   Genes: accA [b0185] and accD [b2316] and accB [b3255] and accC [b3256]

33. Malonyl-CoA-ACP transacylase, EC 2.3.1.39
   acyl carrier protein + Malonyl-CoA <=> CoA + Malonyl-[acyl-carrier protein]  (cytoplasm)
   Genes: acpP [b1094] and fabD [b1092]

34. beta-ketoacyl-ACP synthase, EC 2.3.1.41
   Acetyl-ACP + H+ + Malonyl-[acyl-carrier protein] => acyl carrier protein + Acetoacetyl-ACP + CO2  (cytoplasm)
   Genes: fabB [b2323] or fabF [b1095]

35. Acetyl-CoA ACP transacylase, EC 2.3.1.38
   acyl carrier protein + Acetyl-CoA <=> Acetyl-ACP + CoA  (cytoplasm)
   Genes: acpP [b1094] and fabH [b1091]

36. beta-ketoacyl-ACP synthase (2), EC 2.3.1.180
   Acetyl-CoA + H+ + Malonyl-[acyl-carrier protein] => Acetoacetyl-ACP + CO2 + CoA  (cytoplasm)
   Genes: fabH [b1091]

37. Malonyl-ACP decarboxylase, EC 2.3.1, 4.1.1.87
   H+ + Malonyl-[acyl-carrier protein] => Acetyl-ACP + CO2  (cytoplasm)
   Genes: fabB [b2323]

38. acyl-CoA dehydrogenase (octadecanoyl-CoA), EC 1.3.99.3
   FAD + Stearoyl-CoA (n-C18:0CoA) <=> FADH2 + trans-Octadec-2-enoyl-CoA  (cytoplasm)
   Genes: fadE [b0221]

39. 3-cis-2-trans-enoyl-CoA isomerase, EC 5.3.3.8
   Octadecenoyl-CoA (n-C18:1CoA) <=> trans-Octadec-2-enoyl-CoA  (cytoplasm)
   Genes: fadB [b3846]

40. 3-hydroxyacyl-CoA dehydratase (3-hydroxyoctadecanoyl-CoA), EC 4.2.1.17
   (S)-3-Hydroxyoctadecanoyl-CoA <=> H2O + trans-Octadec-2-enoyl-CoA  (cytoplasm)
   Genes: fadB [b3846] or fadJ [b2341]

41. 3-hydroxyacyl-CoA dehydrogenase (3-oxooctadecanoyl-CoA), peroxisomal, EC 1.1.1.35
   3-Oxooctadecanoyl-CoA + H+ + NADH <=> (S)-3-Hydroxyoctadecanoyl-CoA + NAD+  (cytoplasm)
   Genes: fadB [b3846] or fadJ [b2341]

Genes: atoB, fadI, fadA, accA, accD, accB, accC, fadE, acpP, fabH, fadB, fadJ, fabB, fabF, fabD

Subsystem: Membrane Lipid Metabolism